AGORA 1.03 Bifidobacterium thermophilum RBL67: Glutamate metabolism
Organism: Bifidobacterium thermophilum RBL67
7 reactions and 10 genes.

reaction | equation | compartment | EC | gene rule | PMID
glutamate racemase | D-Glutamate ⇌ L-glutamate(1-) | cytosol | 5.1.1.3 | 1254439.12.peg.531 | -
4-aminobutyrate transaminase | 4-Aminobutanoate + 2-Oxoglutarate ⇌ L-glutamate(1-) + Succinic semialdehyde | cytosol | - | g.31452.CDS.474 | -
Glutamine Synthetase | ATP + L-glutamate(1-) + Ammonium → ADP + L-glutamine + H+ + phosphate | cytosol | 6.3.1.2 | 1254439.12.peg.1773 or 1254439.12.peg.593 | -
glutaminase | L-glutamine + H2O → L-glutamate(1-) + Ammonium | cytosol | 1.4.1.13, 1.4.7.1, 3.5.1.2 | g.31452.CDS.492 | -
glutamate dehydrogenase (NADP) | L-glutamate(1-) + H2O + NADP+ ⇌ 2-Oxoglutarate + H+ + NADPH + Ammonium | cytosol | 1.4.1.13, 1.4.1.3, 1.4.1.4 | 1254439.12.peg.10 | -
L-Glutamate:NADP+ oxidoreductase (transaminating) | 2 L-glutamate(1-) + NADP+ ⇌ 2-Oxoglutarate + L-glutamine + H+ + NADPH | cytosol | - | g.31452.CDS.659 and g.31452.CDS.522 | -
glutamate synthase (NADPH) | 2-Oxoglutarate + L-glutamine + H+ + NADPH → 2 L-glutamate(1-) + NADP+ | cytosol | 1.4.1.13 | 1254439.12.peg.993 or 1254439.12.peg.994 | -